One subsystem of Gut microbiome atlas model msp_0689, a genome-scale metabolic model of Clostridiales bacterium UBA1701 / Clostridia bacterium CIM:MAG 26 (metagenomic species pangenome msp_0689): 3 reactions.
The model file names no subsystems; reactions are grouped by the subsystem or pathway that their identifiers have in BiGG, VMH, KEGG or MetaCyc, so a group may be only a fragment of its pathway.

1. rxn07804, EC 1.-.-.-
   2 NADPH + 2 H+ + Trinitrotoluene → H2O + 2 NADP + 4-Hydroxylamino-2,6-dinitrotoluene  (cytosol)

2. rxn07807, EC 1.-.-.-
   2 NADH + 2 H+ + Trinitrotoluene → H2O + 2 NAD + 4-Hydroxylamino-2,6-dinitrotoluene  (cytosol)

3. rxn07832, EC 1.-.-.-
   2 NADH + 2 H+ + Trinitrotoluene ⇌ H2O + 2 NAD + 2-Hydroxylamino-4,6-dinitrotoluene  (cytosol)

Subsystem: Nitrotoluene degradation